One subsystem of filtered-Reactions.tbl (DriesClose/Validation-PaRMMoSaHN), a genome-scale metabolic model of an organism or community that the file does not name: 8 reactions and 4 genes.

1. D-glucose-6-phosphate aldose-ketose-isomerase, EC 5.3.1.9
   D-glucose-6-phosphate ⇌ D-fructose-6-phosphate  (cytosol)
   Genes: HFBJIN_01820

2. L-glutamine:D-fructose-6-phosphate isomerase (deaminating), EC 2.6.1.16, 5.3.1.19
   L-Glutamine + D-fructose-6-phosphate ⇌ L-Glutamate + D-Glucosamine phosphate  (cytosol)
   Genes: HFBJIN_01390

3. L-glutamine:D-fructose-6-phosphate isomerase (deaminating), EC 2.6.1.16, 5.3.1.19
   L-Glutamine + 6-O-phosphonato-beta-D-fructofuranose ⇌ L-Glutamate + D-Glucosamine phosphate  (cytosol)
   Genes: HFBJIN_01390

4. beta-D-Glucose 6-phosphate ketol-isomerase, EC 5.3.1.9
   beta-D-Glucose 6-phosphate ⇌ D-fructose-6-phosphate  (cytosol)
   Genes: HFBJIN_01820

5. N-Acetyl-D-glucosamine 1-phosphate 1,6-phosphomutase, EC 5.4.2.3, 2.7.5.2
   N-Acetyl-D-glucosamine 6-phosphate ⇌ N-Acetyl-D-glucosamine1-phosphate  (cytosol)
   Genes: HFBJIN_01245

6. UTP:N-acetyl-alpha-D-glucosamine-1-phosphate uridylyltransferase, EC 2.7.7.23
   UTP + N-Acetyl-D-glucosamine1-phosphate ⇌ PPi + UDP-N-acetylglucosamine  (cytosol)
   Genes: HFBJIN_00455

7. alpha-D-Glucose 6-phosphate ketol-isomerase, EC 5.3.1.9
   D-glucose-6-phosphate ⇌ beta-D-Glucose 6-phosphate  (cytosol)
   Genes: HFBJIN_01820

8. alpha-D-Glucose 6-phosphate ketol-isomerase, EC 5.3.1.9
   6-O-phosphonato-alpha-D-glucopyranose ⇌ 6-O-phosphonato-beta-D-fructofuranose  (cytosol)
   Genes: HFBJIN_01820

Subsystem: UDP-N-acetyl-D-glucosamine biosynthesis II